AGORA 1.03 Edwardsiella tarda ATCC 23685: Heme synthesis
Organism: Edwardsiella tarda ATCC 23685
8 reactions and 8 genes.

- Fe2+ + Protoporphyrin -> 2 proton + Protoheme in the cytosol. Ferrochelatase, Cytosol, encoded by 500638.3.peg.2000.
- L-Glutamate 1-semialdehyde <-> 5-Amino-4-oxopentanoate in the cytosol. glutamate-1-semialdehyde aminotransferase (EC 5.4.3.8), encoded by 500638.3.peg.1938.
- 2 5-Amino-4-oxopentanoate -> 2 Water + proton + Porphobilinogen in the cytosol. Porphobilinogen Synthase (EC 4.2.1.24), encoded by 500638.3.peg.2887.
- Water + 4 Porphobilinogen -> Hydroxymethylbilane + 4 Ammonium in the cytosol. Hydroxymethylbilane Synthase (EC 2.5.1.61, 4.3.1.8), encoded by 500638.3.peg.2850 and 500638.3.peg.2851.
- Hydroxymethylbilane -> Water + Uroporphyrinogen III in the cytosol. Uroporphyrinogen-Iii Synthase (EC 4.2.1.75), encoded by 500638.3.peg.2849.
- 4 proton + Uroporphyrinogen III -> 4 carbon dioxide + Coproporphyrinogen III in the cytosol. Uroporphyrinogen Decarboxylase (Uroporphyrinogen Iii) (EC 4.1.1.37), encoded by 500638.3.peg.7.
- Coproporphyrinogen III + 2 proton + O2 -> 2 carbon dioxide + 2 Water + Protoporphyrinogen IX in the cytosol. Coproporphyrinogen Oxidase (O2 Required) (EC 1.3.3.3), encoded by 500638.3.peg.2111.
- UroporphyrinogenI + 4 proton -> 4 carbon dioxide + Coproporphyrinogen I in the cytosol. uroporphyrinogen decarboxylase (uroporphyrinogen I), encoded by 500638.3.peg.7.